# DNA replication - Candidatus Endomicrobiellum trichonymphae Rs-D17
KEGG pathway eti03030
Organism: Candidatus Endomicrobiellum trichonymphae Rs-D17 (Prokaryotes > Bacteria > Elusimicrobiota > Endomicrobiellum)
Derived from the reference map by orthology, which does not show that the pathway is active here.
Only part of this genome's gene assignments is listed here.
Class: Genetic Information Processing > Replication and repair

## Genes
* ligA (RSTT_438): DNA ligase [K01972; EC 6.5.1.2]
* dnaB (RSTT_337): replicative DNA helicase [K02314; EC 5.6.2.3]
* dnaG (RSTT_217): DNA primase [K02316; EC 2.7.7.101]
* dnaE (RSTT_024): DNA polymerase III subunit alpha [K02337; EC 2.7.7.7]
* dnaN (RSTT_002): DNA polymerase III subunit beta [K02338; EC 2.7.7.7]
* holA (RSTT_342): DNA polymerase III subunit delta [K02340; EC 2.7.7.7]
* holB (RSTT_321): DNA polymerase III subunit delta' [K02341; EC 2.7.7.7]
* dnaQ (RSTT_673): DNA polymerase III subunit epsilon [K02342; EC 2.7.7.7]
* dnaX (RSTT_250): DNA polymerase III subunit gamma/tau [K02343; EC 2.7.7.7]
* ssb (RSTT_334): single-strand DNA-binding protein [K03111]
* rnhB (RSTT_016): ribonuclease HII [K03470; EC 3.1.26.4]
